Pyrimidine synthesis in Actinobacillus pleuropneumoniae serovar 7 str AP76
Subsystem of AGORA2 Actinobacillus pleuropneumoniae serovar 7 str AP76, a genome-scale metabolic model of Actinobacillus pleuropneumoniae serovar 7 str AP76, version 2.01. It holds 20 reactions and 18 genes.

1. CTP Synthase (Glutamine), EC 6.3.4.2
   ATP + L-glutamine + H2O + UTP => ADP + CTP + L-glutamate + 2 H+ + phosphate  (cytosol)
   Genes: 537457.7.140_19.peg

2. dihydoorotic acid dehydrogenase (quinone8), EC 1.3.5.2
   (S)-dihydroorotate + Ubiquinone-8 => Orotate + Ubiquinol-8  (cytosol)
   Genes: 537457.7.855_7.peg

3. Orotidine-5-phosphate pyrophosphate phosphoribosyltransferase, EC 2.4.2.10
   Orotate + 5-Phospho-alpha-D-ribose 1-diphosphate => Orotidine 5-phosphate + Diphosphate  (cytosol)
   Genes: 537457.7.331_13.peg

4. Orotidine-5-Phosphate Decarboxylase, EC 4.1.1.23
   H+ + Orotidine 5-phosphate => CO2 + UMP  (cytosol)
   Genes: 537457.7.800_14.peg

5. dihydroorotic acid (menaquinone-8), EC 1.3.5.2
   (S)-dihydroorotate + Menaquinone 8 => Menaquinol 8 + Orotate  (cytosol)
   Genes: 537457.7.855_7.peg

6. Uridine Kinase (ATP:Uridine), EC 2.7.1.213, 2.7.1.48
   ATP + Uridine => ADP + H+ + UMP  (cytosol)
   Genes: APP7_RS04550 or WP_005601135.1 or (APP7_RS09065 or WP_005618157.1)

7. cytidine kinase (dCTP:Cytidine), EC 2.7.1.48
   Cytidine + dCTP => CMP + dCDP + H+  (cytosol)
   Genes: APP7_RS04550 or (WP_005618157.1 or APP7_RS09065)

8. cytidine kinase (dUTP:Cytidine), EC 2.7.1.48
   Cytidine + dUTP => CMP + dUDP + H+  (cytosol)
   Genes: APP7_RS04550 or (APP7_RS09065 or WP_005618157.1)

9. cytidine kinase (dATP:Cytidine), EC 2.7.1.48
   Cytidine + dATP => CMP + dADP + H+  (cytosol)
   Genes: APP7_RS04550 or (APP7_RS09065 or WP_005618157.1)

10. cytidine kinase (dGTP:Cytidine), EC 2.7.1.48
   Cytidine + dGTP => CMP + dGDP + H+  (cytosol)
   Genes: APP7_RS04550 or (WP_005618157.1 or APP7_RS09065)

11. cytidine kinase (dTTP:Cytidine), EC 2.7.1.48
   Cytidine + dTTP => CMP + dTDP + H+  (cytosol)
   Genes: APP7_RS04550 or (APP7_RS09065 or WP_005618157.1)

12. uridine kinase (GTP:Uridine), EC 2.7.1.48
   GTP + Uridine => GDP + H+ + UMP  (cytosol)
   Genes: APP7_RS04550 or WP_005601135.1 or (WP_005618157.1 or APP7_RS09065)

13. uridine kinase (ITP:Uridine), EC 2.7.1.48
   ITP(3-) + Uridine => H+ + IDP(3-) + UMP  (cytosol)
   Genes: APP7_RS04550 or WP_005601135.1 or (APP7_RS09065 or WP_005618157.1)

14. uridine kinase (UTP:Uridine), EC 2.7.1.48
   Uridine + UTP => H+ + UDP + UMP  (cytosol)
   Genes: APP7_RS04550 or (APP7_RS09065 or WP_005618157.1)

15. uridine kinase (dCTP:Uridine), EC 2.7.1.48
   dCTP + Uridine => dCDP + H+ + UMP  (cytosol)
   Genes: APP7_RS04550 or (APP7_RS09065 or WP_005618157.1)

16. uridine kinase (dUTP:Uridine), EC 2.7.1.48
   dUTP + Uridine => dUDP + H+ + UMP  (cytosol)
   Genes: APP7_RS04550 or (APP7_RS09065 or WP_005618157.1)

17. uridine kinase (dATP:Uridine), EC 2.7.1.48
   dATP + Uridine => dADP + H+ + UMP  (cytosol)
   Genes: APP7_RS04550 or (APP7_RS09065 or WP_005618157.1)

18. uridine kinase (dGTP:Uridine), EC 2.7.1.48
   dGTP + Uridine => dGDP + H+ + UMP  (cytosol)
   Genes: APP7_RS04550 or (APP7_RS09065 or WP_005618157.1)

19. uridine kinase (dTTP:Uridine), EC 2.7.1.48
   dTTP + Uridine => dTDP + H+ + UMP  (cytosol)
   Genes: APP7_RS04550 or (APP7_RS09065 or WP_005618157.1)

20. yUMP synthetase, EC 4.2.1.70
   alpha-D-Ribose 5-phosphate + uracil <=> H2O + Pseudouridine 5-phosphate  (cytosol)
   Genes: (APP7_RS04895 and APP7_RS03470) or (APP7_RS01840 and (APP7_RS01175 or APP7_RS06005) and APP7_RS06215 and (WP_005616579.1 or APP7_RS00460) and APP7_RS10275 and APP7_RS01645)

Genes: 537457.7.140_19.peg, 537457.7.855_7.peg, 537457.7.800_14.peg, 537457.7.331_13.peg, APP7_RS04550, WP_005601135.1, APP7_RS09065, WP_005618157.1, APP7_RS04895, APP7_RS03470, APP7_RS01840, APP7_RS01175, APP7_RS06005, APP7_RS06215, WP_005616579.1, APP7_RS00460, APP7_RS10275, APP7_RS01645